One subsystem of Path2Models BMID000000142663, a genome-scale metabolic model of Glaciecola psychrophila 170: 1 reaction and 1 gene.
The model assigns no subsystems; reactions are grouped by the KEGG pathway of their KEGG reaction, so a group may be only a fragment of its pathway. Arrows are two-way because the pipeline did not curate directions.

- H2O + dTDP-4-dehydro-6-deoxy-alpha-D-glucose <=> dTDP-alpha-D-glucose in the intracellular. dTDPglucose 4,6-hydro-lyase (EC 4.2.1.46), encoded by C427_1647.

Subsystem: Biosynthesis of vancomycin group antibiotics